Organism: Caenorhabditis elegans
Category: Metabolite Pathway / Metabolic

## Description
A triglyceride (TG, triacylglycerol, TAG, or triacylglyceride) is an ester derived from glycerol and three fatty acids. Triglycerides are the main constituents of body fat in humans and other animals, as well as vegetable fat (Wikipedia). De novo biosynthesis of triglycerides is also known as the phosphatidic acid pathway. All membrane-localized enzymes are coloured dark green in the image. First, dihydroxyacetone phosphate (or glycerone phosphate) from glycolysis is used by the cytoplasmic enzyme glycerol-3-phosphate dehydrogenase [NAD(+)] to synthesize sn-glycerol 3-phosphate. Second, the mitochondrial outer membrane enzyme glycerol-3-phosphate acyltransferase esterifies an acyl-group to the sn-1 position of sn-glycerol 3-phosphate to form 1-acyl-sn-glycerol 3-phosphate (lysophosphatidic acid or LPA). The next three steps are localized to the endoplasmic reticulum membrane. The enzyme 1-acyl-sn-glycerol-3-phosphate acyltransferase converts LPA into phosphatidic acid (1,2-diacyl-sn-glycerol 3-phosphate) by esterifying an acyl-group to the sn-2 position of the glycerol backbone. Next, phosphatidate phosphatase catalyzes the conversion of phosphatidic acid into diacylglycerol. Last, the enzyme diacylglycerol O-acyltransferase synthesizes triacylglycerol from diacylglycerol and a fatty acyl-CoA.

## Steps
1. NADH + Dihydroxyacetone phosphate + Hydrogen Ion => NAD + Glycerol 3-phosphate; catalysed by Glycerol-3-phosphate dehydrogenase [NAD(+)], cytoplasmic (gpdh-2)
2. gamma-Linolenoyl-CoA + Glycerol 3-phosphate => Coenzyme A + LPA(18:3(6Z,9Z,12Z)/0:0); catalysed by Probable glycerol-3-phosphate acyltransferase, mitochondrial (acl-6)
3. Transport: LPA(18:3(6Z,9Z,12Z)/0:0) [Mitochondrial Outer Membrane] => LPA(18:3(6Z,9Z,12Z)/0:0) [Endoplasmic Reticulum Membrane]
4. Arachidonyl-CoA + LPA(18:3(6Z,9Z,12Z)/0:0) => Coenzyme A + PA(18:3(6Z,9Z,12Z)/20:4(5Z,8Z,11Z,14Z)); catalysed by Putative 1-acyl-sn-glycerol-3-phosphate acyltransferase acl-1 (acl-1)
5. Water + PA(18:3(6Z,9Z,12Z)/20:4(5Z,8Z,11Z,14Z)) => DG(18:3(6Z,9Z,12Z)/20:4(5Z,8Z,11Z,14Z)/0:0) + Phosphate; catalysed by LiPIN (Mammalian lipodystrophy associated) homolog (lpin-1)
6. DG(18:3(6Z,9Z,12Z)/20:4(5Z,8Z,11Z,14Z)/0:0) + Eicosatetraenoyl-CoA => Coenzyme A + TG(18:3(6Z,9Z,12Z)/20:4(5Z,8Z,11Z,14Z)/20:4(8Z,11Z,14Z,17Z)); catalysed by O-acyltransferase (mboa-2)

## Linked pathways
Glycolysis via Dihydroxyacetone phosphate

## Proteins
Probable glycerol-3-phosphate dehydrogenase 2 (gpdh-2, P34517); O-acyltransferase (mboa-2, Q9NCE1); LiPIN (Mammalian lipodystrophy associated) homolog (lpin-1, Q9XXT5); Putative 1-acyl-sn-glycerol-3-phosphate acyltransferase acl-1 (acl-1, Q93841); Probable glycerol-3-phosphate acyltransferase, mitochondrial (acl-6, Q22949)

## Metabolites
Arachidonyl-CoA; Coenzyme A; DG(18:3(6Z,9Z,12Z)/20:4(5Z,8Z,11Z,14Z)/0:0); Dihydroxyacetone phosphate; Eicosatetraenoyl-CoA; Glycerol 3-phosphate; Hydrogen Ion; LPA(18:3(6Z,9Z,12Z)/0:0); NAD; NADH; PA(18:3(6Z,9Z,12Z)/20:4(5Z,8Z,11Z,14Z)); Phosphate; TG(18:3(6Z,9Z,12Z)/20:4(5Z,8Z,11Z,14Z)/20:4(8Z,11Z,14Z,17Z)); Water; gamma-Linolenoyl-CoA

## References
PMID 8944226, PMID 28978773, PMID 26121959, PMID 7906398, PMID 9851916, PMID 11171173

Pathway: De Novo Triacylglycerol Biosynthesis TG(18:3(6Z,9Z,12Z)/20:4(5Z,8Z,11Z,14Z)/20:4(8Z,11Z,14Z,17Z)) (SMP0086315, PW087334)